# Glycerophospholipid metabolism - Streptococcus dysgalactiae subsp. equisimilis ATCC 12394
KEGG pathway sdg00564
Organism: Streptococcus dysgalactiae subsp. equisimilis ATCC 12394 (Prokaryotes > Bacteria > Bacilli > Streptococcus)
Genes are placed on KEGG's reference pathway by orthology. The organism may not use every step.
Class: Metabolism > Lipid metabolism

Reactions:
* Phosphatidate => CDP-diacylglycerol. CTP + Phosphatidate <=> Diphosphate + CDP-diacylglycerol (R01799, EC 2.7.7.41). Catalysed by phosphatidate cytidylyltransferase: SDE12394_01065.
* 1,2-Diacyl-sn-glycerol => Phosphatidate. ATP + 1,2-Diacyl-sn-glycerol <=> ADP + Phosphatidate (R02240, EC 2.7.1.107). Catalysed by diacylglycerol kinase (ATP): SDE12394_03850.
* sn-Glycerol 3-phosphate <=> Glycerone phosphate. sn-Glycerol 3-phosphate + NAD+ <=> Glycerone phosphate + NADH + H+ (R00842, EC 1.1.1.94). Catalysed by glycerol-3-phosphate dehydrogenase (NAD(P)+): gpsA (SDE12394_09850).
* 1-Acyl-sn-glycerol 3-phosphate => Phosphatidate. Phosphatidate + CoA <=> 1-Acyl-sn-glycerol 3-phosphate + Acyl-CoA (R02241, EC 2.3.1.51). Catalysed by 1-acyl-sn-glycerol-3-phosphate acyltransferase: SDE12394_07560.
* sn-Glycerol 3-phosphate <=> Glycerone phosphate. sn-Glycerol 3-phosphate + NADP+ <=> Glycerone phosphate + NADPH + H+ (R00844, EC 1.1.1.94). Catalysed by glycerol-3-phosphate dehydrogenase (NAD(P)+): gpsA.
* sn-Glycerol 3-phosphate <=> Glycerone phosphate. sn-Glycerol 3-phosphate + Oxygen <=> Glycerone phosphate + Hydrogen peroxide (R00846, EC 1.1.3.21). Catalysed by alpha-glycerophosphate oxidase: SDE12394_08700.
* sn-Glycerol 3-phosphate => 1-Acyl-sn-glycerol 3-phosphate. Acyl phosphate + sn-Glycerol 3-phosphate <=> 1-Acyl-sn-glycerol 3-phosphate + Orthophosphate (R12241, EC 2.3.1.275). Catalysed by acyl phosphate:glycerol-3-phosphate acyltransferase: SDE12394_06160.
* CDP-diacylglycerol => Phosphatidylglycerophosphate. CDP-diacylglycerol + sn-Glycerol 3-phosphate <=> CMP + Phosphatidylglycerophosphate (R01801, EC 2.7.8.5). Catalysed by CDP-diacylglycerol---glycerol-3-phosphate 3-phosphatidyltransferase: SDE12394_10945.
* Phosphatidylglycerol => Cardiolipin. 2 Phosphatidylglycerol <=> Cardiolipin + Glycerol (R07390, EC 2.7.8.-). Catalysed by cardiolipin synthase A/B: SDE12394_05745.
